Pathway: Biosynthesis of secondary metabolites - Candidatus Saccharimonas aalborgensis
KEGG pathway saal01110
Organism: Candidatus Saccharimonas aalborgensis (Prokaryotes > Bacteria > Bacteria incertae sedis > Saccharimonas)
Projected from a reference pathway through KEGG orthologs, so not all of it need apply to this organism.
Class: Pathway map

Reactions:
L-Glutamate <=> L-Glutamyl-tRNA(Glu). tRNA(Glu) + L-Glutamate + ATP <=> L-Glutamyl-tRNA(Glu) + Diphosphate + AMP (R05578, EC 6.1.1.17, 6.1.1.24). Catalysed by glutamyl-tRNA synthetase: gltX (L336_0861).
Glycine <=> L-Serine. 5,10-Methylenetetrahydrofolate + Glycine + H2O <=> Tetrahydrofolate + L-Serine (R00945, EC 2.1.2.1). Catalysed by glycine hydroxymethyltransferase: glyA (L336_0302).
D-Fructose 6-phosphate <=> D-Mannose 6-phosphate. D-Mannose 6-phosphate <=> D-Fructose 6-phosphate (R00772, EC 5.3.1.8). Catalysed by glucose/mannose-6-phosphate isomerase: pgi (L336_0563).
D-Mannose 1-phosphate <=> GDP-mannose. GTP + D-Mannose 1-phosphate <=> Diphosphate + GDP-mannose (R00885, EC 2.7.7.13). Catalysed by mannose-1-phosphate guanylyltransferase: manC (L336_0501).
L-Methionine <=> S-Adenosyl-L-methionine. Orthophosphate + Diphosphate + S-Adenosyl-L-methionine <=> ATP + L-Methionine + H2O (R00177, EC 2.5.1.6). Catalysed by S-adenosylmethionine synthetase: metK (L336_0802).
meso-2,6-Diaminoheptanedioate <=> L-Lysine. meso-2,6-Diaminoheptanedioate <=> L-Lysine + CO2 (R00451, EC 4.1.1.20). Catalysed by diaminopimelate decarboxylase: L336_0644.
Amylose <=> Starch (R02110, EC 2.4.1.18). Catalysed by 1,4-alpha-glucan branching enzyme: L336_0078.
L-Citrulline <=> N-(L-Arginino)succinate. ATP + L-Citrulline + L-Aspartate <=> AMP + Diphosphate + N-(L-Arginino)succinate (R01954, EC 6.3.4.5). Catalysed by argininosuccinate synthase: argG (L336_0582).
N-(L-Arginino)succinate <=> L-Arginine. N-(L-Arginino)succinate <=> Fumarate + L-Arginine (R01086, EC 4.3.2.1). Catalysed by argininosuccinate lyase: argH (L336_0581).
N-(5-Phospho-D-ribosyl)anthranilate <=> 1-(2-Carboxyphenylamino)-1-deoxy-D-ribulose 5-phosphate (R03509, EC 5.3.1.24). Catalysed by phosphoribosylanthranilate isomerase: L336_0462.
Prephenate <=> Phenylpyruvate. Prephenate <=> Phenylpyruvate + H2O + CO2 (R01373, EC 4.2.1.51). Catalysed by prephenate dehydratase: L336_0639.
L-Arogenate <=> L-Phenylalanine. L-Arogenate <=> L-Phenylalanine + H2O + CO2 (R00691, EC 4.2.1.51). Catalysed by prephenate dehydratase: L336_0639.
trans,trans-Farnesyl diphosphate <=> di-trans,poly-cis-Undecaprenyl diphosphate. trans,trans-Farnesyl diphosphate + 8 Isopentenyl diphosphate <=> di-trans,poly-cis-Undecaprenyl diphosphate + 8 Diphosphate (R06447, EC 2.5.1.31). Catalysed by undecaprenyl diphosphate synthase: uppS (L336_0749).
cis-beta-D-Glucosyl-2-hydroxycinnamate <=> cis-2-Hydroxycinnamate. cis-beta-D-Glucosyl-2-hydroxycinnamate + H2O <=> cis-2-Hydroxycinnamate + D-Glucose (R04998, EC 3.2.1.21). Catalysed by beta-glucosidase: L336_0805.
Pyruvate <=> Phosphoenolpyruvate. ATP + Pyruvate <=> ADP + Phosphoenolpyruvate (R00200, EC 2.7.1.40). Catalysed by pyruvate kinase: pyk (L336_0276).
Dimethylallyl diphosphate <=> tRNA containing 6-isopentenyladenosine. Dimethylallyl diphosphate + tRNA adenine <=> Diphosphate + tRNA containing 6-isopentenyladenosine (R01122, EC 2.5.1.75). Catalysed by tRNA dimethylallyltransferase: L336_0677.
(2S,3S)-2,3-Dihydro-2,3-dihydroxybenzoate <=> 2,3-Dihydroxybenzoate. (2S,3S)-2,3-Dihydro-2,3-dihydroxybenzoate + NAD+ <=> 2,3-Dihydroxybenzoate + NADH + H+ (R01505, EC 1.3.1.28). Catalysed by 2,3-dihydro-2,3-dihydroxybenzoate dehydrogenase: L336_0953.
L-Glutamate <=> L-Glutamyl 5-phosphate. ATP + L-Glutamate <=> ADP + L-Glutamyl 5-phosphate (R00239, EC 2.7.2.11). Catalysed by glutamate 5-kinase: proB (L336_0752).
3-Phospho-D-glycerate <=> 3-Phospho-D-glyceroyl phosphate. ATP + 3-Phospho-D-glycerate <=> ADP + 3-Phospho-D-glyceroyl phosphate (R01512, EC 2.7.2.3). Catalysed by phosphoglycerate kinase: pgk (L336_0275).
Phosphatidate <=> CDP-diacylglycerol. CTP + Phosphatidate <=> Diphosphate + CDP-diacylglycerol (R01799, EC 2.7.7.41). Catalysed by phosphatidate cytidylyltransferase: L336_0962.
ADP <=> ATP. ATP + NDP <=> ADP + Nucleoside triphosphate (R00331, EC 2.7.4.6). Catalysed by nucleoside-diphosphate kinase: L336_0668.
sn-Glycerol 3-phosphate <=> Glycerone phosphate. sn-Glycerol 3-phosphate + NAD+ <=> Glycerone phosphate + NADH + H+ (R00842, EC 1.1.1.94). Catalysed by glycerol-3-phosphate dehydrogenase (NAD(P)+): gpsA (L336_0790).
sn-Glycerol 3-phosphate <=> Glycerone phosphate. sn-Glycerol 3-phosphate + NADP+ <=> Glycerone phosphate + NADPH + H+ (R00844, EC 1.1.1.94). Catalysed by glycerol-3-phosphate dehydrogenase (NAD(P)+): gpsA.
D-Ribulose 5-phosphate <=> D-Xylulose 5-phosphate (R01529, EC 5.1.3.1). Catalysed by ribulose-phosphate 3-epimerase: rpe (L336_0090).
D-Fructose 1,6-bisphosphate <=> Glycerone phosphate + D-Glyceraldehyde 3-phosphate (R01068, EC 4.1.2.13). Catalysed by fructose-bisphosphate aldolase, class II: fba (L336_0085).
D-Glyceraldehyde 3-phosphate <=> Glycerone phosphate (R01015, EC 5.3.1.1). Catalysed by triosephosphate isomerase (TIM): tpiA (L336_0274).
D-Glyceraldehyde 3-phosphate <=> 3-Phospho-D-glyceroyl phosphate. D-Glyceraldehyde 3-phosphate + Orthophosphate + NAD+ <=> 3-Phospho-D-glyceroyl phosphate + NADH + H+ (R01061, EC 1.2.1.12). Catalysed by glyceraldehyde 3-phosphate dehydrogenase (phosphorylating): gap (L336_0093).
D-Glyceraldehyde 3-phosphate + D-Fructose 6-phosphate <=> D-Erythrose 4-phosphate + D-Xylulose 5-phosphate. D-Fructose 6-phosphate + D-Glyceraldehyde 3-phosphate <=> D-Erythrose 4-phosphate + D-Xylulose 5-phosphate (R01067, EC 2.2.1.1). Catalysed by transketolase: tktA (L336_0087), tktB (L336_0089).
D-Glyceraldehyde 3-phosphate + Sedoheptulose 7-phosphate <=> D-Xylulose 5-phosphate + D-Ribose 5-phosphate. Sedoheptulose 7-phosphate + D-Glyceraldehyde 3-phosphate <=> D-Ribose 5-phosphate + D-Xylulose 5-phosphate (R01641, EC 2.2.1.1). Catalysed by transketolase: tktA, tktB.
D-Ribose 5-phosphate <=> D-Ribulose 5-phosphate (R01056, EC 5.3.1.6). Catalysed by ribose 5-phosphate isomerase B: rpiB (L336_0091).
L-Arginine <=> L-Citrulline. L-Arginine + H2O <=> L-Citrulline + Ammonia (R00552, EC 3.5.3.6). Catalysed by arginine deiminase: arcA (L336_0586).
alpha-D-Glucose 6-phosphate <=> beta-D-Glucose 6-phosphate (R02739, EC 5.3.1.9). Catalysed by glucose/mannose-6-phosphate isomerase: pgi.
beta-D-Glucose 6-phosphate <=> D-Glucono-1,5-lactone 6-phosphate. beta-D-Glucose 6-phosphate + NADP+ <=> D-Glucono-1,5-lactone 6-phosphate + NADPH + H+ (R02736, EC 1.1.1.363, 1.1.1.49). Catalysed by glucose-6-phosphate 1-dehydrogenase: zwf (L336_0844).
6-Phospho-D-gluconate <=> D-Ribulose 5-phosphate. 6-Phospho-D-gluconate + NADP+ <=> D-Ribulose 5-phosphate + CO2 + NADPH + H+ (R01528, EC 1.1.1.44). Catalysed by 6-phosphogluconate dehydrogenase: gnd (L336_0845).
6-Phospho-D-gluconate <=> D-Ribulose 5-phosphate. 6-Phospho-D-gluconate + NAD+ <=> D-Ribulose 5-phosphate + CO2 + NADH + H+ (R10221, EC 1.1.1.343). Catalysed by 6-phosphogluconate dehydrogenase: gnd.
beta-D-Glucose 6-phosphate <=> D-Glucono-1,5-lactone 6-phosphate. beta-D-Glucose 6-phosphate + NAD+ <=> D-Glucono-1,5-lactone 6-phosphate + NADH + H+ (R10907, EC 1.1.1.363). Catalysed by glucose-6-phosphate 1-dehydrogenase: zwf.
alpha-D-Glucose 6-phosphate <=> beta-D-Fructose 6-phosphate (R02740, EC 5.3.1.9). Catalysed by glucose/mannose-6-phosphate isomerase: pgi.
alpha-D-Glucose 6-phosphate <=> D-Fructose 6-phosphate (R13199, EC 5.3.1.9). Catalysed by glucose/mannose-6-phosphate isomerase: pgi.
D-Glucose 6-phosphate <=> D-Fructose 6-phosphate (R00771, EC 5.3.1.9). Catalysed by glucose/mannose-6-phosphate isomerase: pgi.
Starch <=> Maltose + Dextrin. Starch <=> Dextrin + Maltose (R02112, EC 3.2.1.1). Catalysed by alpha-amylase: L336_0976.
Maltodextrin <=> Maltose. Maltodextrin + H2O <=> Maltose (R11262, EC 3.2.1.1). Catalysed by alpha-amylase: L336_0976.
alpha,alpha-Trehalose <=> D-Glucose. alpha,alpha-Trehalose + H2O <=> 2 D-Glucose (R00010, EC 3.2.1.28). Catalysed by alpha,alpha-trehalase: L336_0187.
Succinate <=> Succinyl-CoA. ATP + Succinate + CoA <=> ADP + Orthophosphate + Succinyl-CoA (R00405, EC 6.2.1.5). Catalysed by succinyl-CoA synthetase alpha subunit: sucD (L336_0513); succinyl-CoA synthetase beta subunit: sucC (L336_0512).
Aminofructose 6-phosphate <=> Iminoerythrose 4-phosphate. Aminofructose 6-phosphate + D-Ribose 5-phosphate <=> Iminoerythrose 4-phosphate + Sedoheptulose 7-phosphate (R06590, EC 2.2.1.1). Catalysed by transketolase: tktA, tktB.
AMP <=> ADP. ATP + AMP <=> 2 ADP (R00127, EC 2.7.4.3). Catalysed by adenylate kinase: L336_0354, adk (L336_0719).
Xanthosine 5'-phosphate <=> Xanthosine. Xanthosine 5'-phosphate + H2O <=> Xanthosine + Orthophosphate (R02719, EC 3.1.3.5). Catalysed by 5'-nucleotidase: L336_0365.
N-Acetylornithine <=> L-Ornithine. N-Acetylornithine + H2O <=> Acetate + L-Ornithine (R00669, EC 3.5.1.16). Catalysed by acetylornithine deacetylase: argE (L336_0585).
Prunasin <=> Mandelonitrile. Prunasin + H2O <=> Mandelonitrile + D-Glucose (R02558, EC 3.2.1.21). Catalysed by beta-glucosidase: L336_0805.
Prunasin <=> Amygdalin. Prunasin + D-Glucose <=> Amygdalin + H2O (R02985, EC 3.2.1.21). Catalysed by beta-glucosidase: L336_0805.
5'-Phosphoribosylglycinamide <=> 5'-Phosphoribosyl-N-formylglycinamide. 10-Formyltetrahydrofolate + 5'-Phosphoribosylglycinamide <=> Tetrahydrofolate + 5'-Phosphoribosyl-N-formylglycinamide (R04325, EC 2.1.2.2). Catalysed by phosphoribosylglycinamide formyltransferase 1: L336_0006.
UDP-glucose <=> D-Glucose 1-phosphate. UTP + D-Glucose 1-phosphate <=> Diphosphate + UDP-glucose (R00289, EC 2.7.7.9). Catalysed by UTP--glucose-1-phosphate uridylyltransferase: L336_0072, L336_0730.
Sucrose <=> D-Fructose. Sucrose + H2O <=> D-Fructose + D-Glucose (R00801, EC 3.2.1.20). Catalysed by alpha-glucosidase: L336_0186.
